KBase model GCF_000023825.1: Arginine and proline metabolism
Organism: Pedobacter heparinus DSM 2366
20 reactions and 16 genes.
The model file names no subsystems; reactions are grouped by the subsystem or pathway that their identifiers have in BiGG, VMH, KEGG or MetaCyc, so a group may be only a fragment of its pathway.

1. 4-Guanidinobutanamide amidohydrolase, EC 3.5.1.4
   H2O + 4-Guanidinobutanamide → NH3 + 4-Guanidinobutanoate  (cytosol)
   Genes: PHEP_RS03465 and PHEP_RS10270

2. L-arginine carboxy-lyase (agmatine-forming), EC 4.1.1.19
   L-Arginine + H+ → CO2 + Agmatine  (cytosol)
   Genes: PHEP_RS11500

3. Agmatine iminohydrolase, EC 3.5.3.12
   H2O + Agmatine → NH3 + N-Carbamoylputrescine  (cytosol)
   Genes: PHEP_RS03470

4. ATP:N-acetyl-L-glutamate 5-phosphotransferase, EC 2.7.2.8
   ATP + N-Acetyl-L-glutamate ⇌ ADP + n-acetylglutamyl-phosphate  (cytosol)
   Genes: PHEP_RS20970

5. N-acetyl-L-glutamate-5-semialdehyde:NADP+ 5-oxidoreductase (phosphrylating), EC 1.2.1.38
   NADPH + H+ + n-acetylglutamyl-phosphate → NADP + Phosphate + 2-Acetamido-5-oxopentanoate  (cytosol)
   Genes: PHEP_RS20985

6. N2-Acetyl-L-ornithine:2-oxoglutarate aminotransferase, EC 2.6.1.11
   2-Oxoglutarate + N-Acetylornithine ⇌ L-Glutamate + 2-Acetamido-5-oxopentanoate  (cytosol)
   Genes: PHEP_RS20980

7. ATP:L-glutamate 5-phosphotransferase, EC 2.7.2.11
   ATP + L-Glutamate ⇌ ADP + L-Glutamyl 5-phosphate  (cytosol)
   Genes: PHEP_RS11590

8. L-glutamate-5-semialdehyde:NADP+ 5-oxidoreductase (phosphorylating), EC 1.2.1.41
   NADPH + H+ + L-Glutamyl 5-phosphate → NADP + Phosphate + L-Glutamate5-semialdehyde  (cytosol)
   Genes: PHEP_RS11585

9. L-glutamate 5-semialdehyde dehydratase (spontaneous)
   L-Glutamate5-semialdehyde → H2O + H+ + 1-Pyrroline-5-carboxylate  (cytosol)

10. L-Proline:NADP+ 5-oxidoreductase, EC 1.5.1.2
   NADP + L-Proline ⇌ NADPH + 2 H+ + 1-Pyrroline-5-carboxylate  (cytosol)
   Genes: PHEP_RS20965

11. L-Proline:NAD+ 5-oxidoreductase, EC 1.5.1.2
   NAD + L-Proline ⇌ NADH + 2 H+ + 1-Pyrroline-5-carboxylate  (cytosol)
   Genes: PHEP_RS20965

12. L-Glutamate 5-semialdehyde:NAD+ oxidoreductase, EC 1.2.1.88, 1.5.1.12
   H2O + NAD + L-Glutamate5-semialdehyde → NADH + L-Glutamate + 2 H+  (cytosol)
   Genes: PHEP_RS03225

13. L-Ornithine:2-oxo-acid aminotransferase, EC 2.6.1.13
   L-Glutamate + L-Glutamate5-semialdehyde → 2-Oxoglutarate + Ornithine  (cytosol)

14. N2-Acetyl-L-ornithine amidohydrolase, EC 3.5.1.14, 3.5.1.16
   H2O + N-Acetylornithine ⇌ Acetate + Ornithine  (cytosol)
   Genes: PHEP_RS20960

15. Carbamoyl-phosphate:L-ornithine carbamoyltransferase, EC 2.1.3.3
   Ornithine + Carbamoylphosphate → Phosphate + H+ + Citrulline  (cytosol)
   Genes: PHEP_RS20975

16. L-ornithine carboxy-lyase (putrescine-forming), EC 4.1.1.17
   Ornithine + H+ → CO2 + Putrescine  (cytosol)

17. L-Arginine amidinohydrolase, EC 3.5.3.1
   H2O + L-Arginine → Ornithine + Urea  (cytosol)
   Genes: PHEP_RS11495

18. 4-Aminobutyraldehyde:NAD+ oxidoreductase, EC 1.2.1.3
   H2O + NADP + 4-Aminobutanal → NADPH + 2 H+ + GABA  (cytosol)
   Genes: PHEP_RS21285 and PHEP_RS06185

19. 4-aminobutanal:NAD+ 1-oxidoreductase, EC 1.2.1.-, 1.2.1.19, 1.2.1.3
   H2O + NAD + 4-Aminobutanal ⇌ NADH + 2 H+ + GABA  (cytosol)
   Genes: PHEP_RS21285 and PHEP_RS06185

20. Spermidine:(acceptor) oxidoreductase, EC 1.5.3.14, 1.5.99.6
   H2O2 + 4-Aminobutanal + 1,3-Propanediamine → H2O + O2 + Spermidine  (cytosol)

Genes: PHEP_RS11590, PHEP_RS20980, PHEP_RS03465, PHEP_RS10270, PHEP_RS11500, PHEP_RS20970, PHEP_RS11495, PHEP_RS20965, PHEP_RS20960, PHEP_RS21285, PHEP_RS06185, PHEP_RS11585, PHEP_RS20985, PHEP_RS03225, PHEP_RS03470, PHEP_RS20975